39778.224 (emmamglass/Bacterial_Pathogens_GENRE_Database): Riboflavin metabolism
Organism: Veillonella dispar
10 reactions and 11 genes.
The model file names no subsystems; reactions are grouped by the subsystem or pathway that their identifiers have in BiGG, VMH, KEGG or MetaCyc, so a group may be only a fragment of its pathway.
Identifiers like bmet:BMMGA3_09445 are KEGG genes, often of other species, which seem to stand in for this genome's matching genes.

reaction | equation | compartment | EC | gene rule | PMID
rxn31834_c: 5-amino-6-(5-phosphoribitylamino)uracil phosphatase | 5-Amino-6--5-phosphoribitylaminouracil + H2O => 4--1-D-Ribitylamino-5-aminouracil + Phosphate | cytosol | 3.1.3.-, 3.1.3.104 | bmet:BMMGA3_09445 or vdn:NCTC11831_01384 or ptl:AOT13_15145 | -
rxn32021_c: 5-amino-6-(D-ribitylamino)uracil butanedionetransferase | 4--1-D-Ribitylamino-5-aminouracil + 3-4-dihydroxy-2-butanone4-phosphate => 2 H2O + Phosphate + H+ + 6-7-Dimethyl-8--1-D-ribityllumazine | cytosol | 2.5.1.78 | vdn:NCTC11831_00996 | -
rxn32591_c: 6,7-Dimethyl-8-(1-D-ribityl)lumazine:6,7-dimethyl-8-(1-D-ribityl) | 2 6-7-Dimethyl-8--1-D-ribityllumazine + H+ => Riboflavin + 4--1-D-Ribitylamino-5-aminouracil | cytosol | 2.5.1.9 | vdn:NCTC11831_00994 | -
rxn32424_c: ATP:riboflavin 5'-phosphotransferase | ATP + Riboflavin <=> ADP + FMN | cytosol | 2.7.1.26 | vdn:NCTC11831_01161 or sbr:SY1_23010 | -
rxn38689_c: Fmn Hydrolase | H2O + FMN => Phosphate + H+ + Riboflavin | cytosol | 3.1.3.-, 3.1.3.102, 3.1.3.2 | hsw:Hsw_0070 | -
rxn33129_c: ATP:FMN adenylyltransferase | ATP + FMN => FAD + PPi | cytosol | 2.7.7.2 | vdn:NCTC11831_01161 or sbr:SY1_23010 | -
rxn33143_c: 5-Amino-6-(5-Phosphoribitylamino)Uracil:Nadp+ 1'-Oxidoreductase | NADP + 5-Amino-6--5-phosphoribitylaminouracil <=> NADPH + H+ + 5-Amino-6--5-phosphoribosylaminouracil | cytosol | 1.1.1.193 | vdn:NCTC11831_00993 | -
rxn32287_c: GTP 7,8-8,9-dihydrolase (diphosphate-forming) | 3 H2O + GTP => PPi + Formate + 3 H+ + 2,5-Diamino-6-(5'-phosphoribosylamino)-4-pyrimidineone | cytosol | 3.5.4.25 | arn:CGK93_10245 or vdn:NCTC11831_00995 | -
rxn32932_c: 2,5-Diamino-6-hydroxy-4-(5-phosphoribosylamino)-pyrimidine 2-aminohydrolase | 2,5-Diamino-6-(5'-phosphoribosylamino)-4-pyrimidineone + H2O + H+ => 5-Amino-6--5-phosphoribosylaminouracil + NH3 | cytosol | 3.5.4.26 | vdn:NCTC11831_00993 | -
rxn32814_c: 3,4-Dihydroxy-2-butanone 4-phosphate synthase | D-Ribulose5-phosphate => 3-4-dihydroxy-2-butanone4-phosphate + Formate + H+ | cytosol | 4.1.99.12 | vdn:NCTC11831_00995 | -